# Glycolysis / Gluconeogenesis - Brevundimonas sp. 'scallop'
KEGG pathway bres00010
Organism: Brevundimonas sp. 'scallop' (Prokaryotes > Bacteria > Alphaproteobacteria > Brevundimonas)
Genes are placed on KEGG's reference pathway by orthology. The organism may not use every step.
Class: Metabolism > Carbohydrate metabolism

[Gluconeogenesis, oxaloacetate => fructose-6P (module M00003, complete in this genome)]
1) Oxaloacetate => Phosphoenolpyruvate. GTP + Oxaloacetate <=> GDP + Phosphoenolpyruvate + CO2 (R00431, EC 4.1.1.32). Catalysed by phosphoenolpyruvate carboxykinase (GTP): E4341_07195. Alternatively: ITP + Oxaloacetate <=> IDP + Phosphoenolpyruvate + CO2 (R00726, EC 4.1.1.32). Catalysed by phosphoenolpyruvate carboxykinase (GTP): E4341_07195.
2) Phosphoenolpyruvate <=> 2-Phospho-D-glycerate. 2-Phospho-D-glycerate <=> Phosphoenolpyruvate + H2O (R00658, EC 4.2.1.11). Catalysed by enolase 1/2/3: E4341_09640.
3) 2-Phospho-D-glycerate <=> 3-Phospho-D-glycerate (R01518, EC 5.4.2.11). Catalysed by 2,3-bisphosphoglycerate-dependent phosphoglycerate mutase: gpmA (E4341_15225).
4) 3-Phospho-D-glycerate <=> 3-Phospho-D-glyceroyl phosphate. ATP + 3-Phospho-D-glycerate <=> ADP + 3-Phospho-D-glyceroyl phosphate (R01512, EC 2.7.2.3). Catalysed by phosphoglycerate kinase: E4341_04980.
5) 3-Phospho-D-glyceroyl phosphate <=> D-Glyceraldehyde 3-phosphate. D-Glyceraldehyde 3-phosphate + Orthophosphate + NAD+ <=> 3-Phospho-D-glyceroyl phosphate + NADH + H+ (R01061, EC 1.2.1.12). Catalysed by glyceraldehyde 3-phosphate dehydrogenase (phosphorylating): gap (E4341_04985).
6) D-Glyceraldehyde 3-phosphate <=> Glycerone phosphate (R01015, EC 5.3.1.1). Catalysed by triosephosphate isomerase (TIM): E4341_08765.
7) Glycerone phosphate + D-Glyceraldehyde 3-phosphate <=> D-Fructose 1,6-bisphosphate. D-Fructose 1,6-bisphosphate <=> Glycerone phosphate + D-Glyceraldehyde 3-phosphate (R01068, EC 4.1.2.13). Catalysed by fructose-bisphosphate aldolase, class II: E4341_04975.
8) D-Fructose 1,6-bisphosphate => D-Fructose 6-phosphate. D-Fructose 1,6-bisphosphate + H2O <=> D-Fructose 6-phosphate + Orthophosphate (R00762, EC 3.1.3.11). Catalysed by fructose-1,6-bisphosphatase I: E4341_05690.

[Pyruvate oxidation, pyruvate => acetyl-CoA (module M00307, complete in this genome)]
1) Pyruvate + Thiamin diphosphate => 2-(alpha-Hydroxyethyl)thiamine diphosphate. Pyruvate + Thiamin diphosphate <=> 2-(alpha-Hydroxyethyl)thiamine diphosphate + CO2 (R00014, EC 1.2.4.1). Catalysed by pyruvate dehydrogenase E1 component subunit alpha: pdhA (E4341_09630); pyruvate dehydrogenase E1 component subunit beta: E4341_09625.
2) 2-(alpha-Hydroxyethyl)thiamine diphosphate + Enzyme N6-(lipoyl)lysine <=> [Dihydrolipoyllysine-residue acetyltransferase] S-acetyldihydrolipoyllysine + Thiamin diphosphate (R03270, EC 1.2.4.1). Catalysed by pyruvate dehydrogenase E1 component subunit alpha: pdhA; pyruvate dehydrogenase E1 component subunit beta: E4341_09625.
3) [Dihydrolipoyllysine-residue acetyltransferase] S-acetyldihydrolipoyllysine <=> Acetyl-CoA + Enzyme N6-(dihydrolipoyl)lysine. Acetyl-CoA + Enzyme N6-(dihydrolipoyl)lysine <=> CoA + [Dihydrolipoyllysine-residue acetyltransferase] S-acetyldihydrolipoyllysine (R02569, EC 2.3.1.12). Catalysed by pyruvate dehydrogenase E2 component (dihydrolipoyllysine-residue acetyltransferase): E4341_09615.
  Alternative to steps 1-3: Pyruvate => Acetyl-CoA. Pyruvate + CoA + NAD+ <=> Acetyl-CoA + CO2 + NADH + H+ (R00209, EC 1.2.1.104). Catalysed by pyruvate dehydrogenase E1 component subunit alpha: pdhA; pyruvate dehydrogenase E1 component subunit beta: E4341_09625; dihydrolipoyl dehydrogenase: lpdA (E4341_02215), lpdA (E4341_03290), lpdA (E4341_09605), lpdA (E4341_11235); pyruvate dehydrogenase E2 component (dihydrolipoyllysine-residue acetyltransferase): E4341_09615.
4) Enzyme N6-(dihydrolipoyl)lysine <=> Enzyme N6-(lipoyl)lysine. Enzyme N6-(dihydrolipoyl)lysine + NAD+ <=> Enzyme N6-(lipoyl)lysine + NADH + H+ (R07618, EC 1.8.1.4). Catalysed by dihydrolipoyl dehydrogenase: lpdA.

[Glycolysis (Embden-Meyerhof pathway), glucose => pyruvate (module M00001, partly present)]
1) alpha-D-Glucose => alpha-D-Glucose 6-phosphate. ATP + alpha-D-Glucose <=> ADP + alpha-D-Glucose 6-phosphate (R01786, EC 2.7.1.2). Catalysed by glucokinase: glk (E4341_04315).
2) alpha-D-Glucose 6-phosphate <=> D-Fructose 6-phosphate (R13199, EC 5.3.1.9). Catalysed by glucose-6-phosphate isomerase: E4341_00755.
3) D-Fructose 6-phosphate => D-Fructose 1,6-bisphosphate. Reaction R00756 or R05805. No gene is listed for this step.
4) D-Fructose 1,6-bisphosphate <=> Glycerone phosphate + D-Glyceraldehyde 3-phosphate. Reaction R01068 (E4341_04975), as in step 7 of module M00003.
5) Glycerone phosphate <=> D-Glyceraldehyde 3-phosphate. Reaction R01015 (E4341_08765), as in step 6 of module M00003.
6) D-Glyceraldehyde 3-phosphate <=> 3-Phospho-D-glyceroyl phosphate. Reaction R01061 (gap), as in step 5 of module M00003.
7) 3-Phospho-D-glyceroyl phosphate <=> 3-Phospho-D-glycerate. Reaction R01512 (E4341_04980), as in step 4 of module M00003.
8) 3-Phospho-D-glycerate <=> 2-Phospho-D-glycerate. Reaction R01518 (gpmA), as in step 3 of module M00003.
9) 2-Phospho-D-glycerate <=> Phosphoenolpyruvate. Reaction R00658 (E4341_09640), as in step 2 of module M00003.
10) Phosphoenolpyruvate => Pyruvate. ATP + Pyruvate <=> ADP + Phosphoenolpyruvate (R00200, EC 2.7.1.40). Catalysed by pyruvate kinase: pyk (E4341_11870).

[Further reactions]
  beta-D-Glucose => beta-D-Glucose 6-phosphate. ATP + beta-D-Glucose <=> ADP + beta-D-Glucose 6-phosphate (R01600, EC 2.7.1.2). Catalysed by glucokinase: glk.
  alpha-D-Glucose 6-phosphate <=> beta-D-Glucose 6-phosphate (R02739, EC 5.3.1.9). Catalysed by glucose-6-phosphate isomerase: E4341_00755.
  alpha-D-Glucose 6-phosphate <=> beta-D-Fructose 6-phosphate (R02740, EC 5.3.1.9). Catalysed by glucose-6-phosphate isomerase: E4341_00755.
  Pyruvate <=> Phosphoenolpyruvate. ATP + Pyruvate + Orthophosphate <=> AMP + Phosphoenolpyruvate + Diphosphate (R00206, EC 2.7.9.1). Catalysed by pyruvate, orthophosphate dikinase: E4341_13305.
  Acetate => Acetyl-CoA. ATP + Acetate + CoA <=> AMP + Diphosphate + Acetyl-CoA (R00235, EC 6.2.1.1). Catalysed by acetyl-CoA synthetase: acs (E4341_00185).
  Acetaldehyde <=> Acetate. Acetaldehyde + NADP+ + H2O <=> Acetate + NADPH + H+ (R00711, EC 1.2.1.-). Catalysed by aldehyde dehydrogenase: E4341_12130.
  Ethanol <=> Acetaldehyde. Ethanol + NADP+ <=> Acetaldehyde + NADPH + H+ (R00746, EC 1.1.1.2). Catalysed by alcohol dehydrogenase (NADP+): E4341_14155, E4341_01190.
  Ethanol <=> Acetaldehyde. Ethanol + NAD+ <=> Acetaldehyde + NADH + H+ (R00754, EC 1.1.1.1). Catalysed by alcohol dehydrogenase: E4341_14815; S-(hydroxymethyl)glutathione dehydrogenase / alcohol dehydrogenase: E4341_13795, E4341_14055.
  D-Glucose 1-phosphate <=> alpha-D-Glucose 6-phosphate (R00959, EC 5.4.2.2). Catalysed by phosphoglucomutase: E4341_14420; phosphomannomutase / phosphoglucomutase: E4341_02315.

[Modules complete in this genome]
  Glycolysis, core module involving three-carbon compounds (M00002)
  Gluconeogenesis, oxaloacetate => fructose-6P (M00003)
  Pyruvate oxidation, pyruvate => acetyl-CoA (M00307)
